Path2Models BMID000000142825: Carotenoid biosynthesis
Organism: Candidatus Portiera aleyrodidarum TV
12 reactions and 3 genes.
The model assigns no subsystems; reactions are grouped by the KEGG pathway of their KEGG reaction, so a group may be only a fragment of its pathway. Arrows are two-way because the pipeline did not curate directions.

1. carotenoid beta-end group lyase (decyclizing), EC 5.5.1.19
   all-trans-beta-carotene <=> gamma-carotene  (intracellular)
   Genes: PalTV_231

2. carotenoid beta-end group lyase (decyclizing), EC 5.5.1.19
   lycopene <=> gamma-carotene  (intracellular)
   Genes: PalTV_231

3. carotenoid beta-end group lyase (decyclizing), EC 5.5.1.-, 5.5.1.19
   delta-carotene <=> alpha-carotene  (intracellular)
   Genes: PalTV_231

4. Geranylgeranyl-diphosphate:geranylgeranyl-diphosphate geranylgeranyltransferase, EC 2.5.1.32, 2.5.1.99
   2 Geranylgeranyl diphosphate <=> diphosphate(3-) + (1R,2R,3R)-prephytoene diphosphate  (intracellular)
   Genes: PalTV_230

5. prephytoene diphosphate:geranylgeranyl-diphosphate geranylgeranyltransferase, EC 2.5.1.32
   diphosphate(3-) + 15-cis-phytoene <=> (1R,2R,3R)-prephytoene diphosphate  (intracellular)
   Genes: PalTV_230

6. prephytoene diphosphate:geranylgeranyl-diphosphate geranylgeranyltransferase, EC 2.5.1.32, 2.5.1.99
   diphosphate(3-) + all-trans-phytoene <=> (1R,2R,3R)-prephytoene diphosphate  (intracellular)
   Genes: PalTV_230

7. carotenoid beta-end group lyase (decyclizing), EC 5.5.1.19
   beta-zeacarotene <=> 7,8-Dihydro-beta-carotene  (intracellular)
   Genes: PalTV_231

8. carotenoid beta-end group lyase (decyclizing), EC 5.5.1.-, 5.5.1.19
   neurosporene <=> beta-zeacarotene  (intracellular)
   Genes: PalTV_231

9. 15-cis-phytoene:acceptor oxidoreductase, EC 1.3.99.-, 1.3.99.28, 1.3.99.29, 1.3.99.30, 1.3.99.31
   15-cis-phytoene + an oxidized electron acceptor <=> all-trans-phytofluene + AH2  (intracellular)
   Genes: PalTV_229

10. 15-cis-phytoene:acceptor oxidoreductase, EC 1.3.5.5, 1.3.99.-, 1.3.99.28, 1.3.99.29, 1.3.99.30, 1.3.99.31
   all-trans-zeta-carotene + AH2 <=> all-trans-phytofluene + an oxidized electron acceptor  (intracellular)
   Genes: PalTV_229

11. Neurosporene, hydrogen-donor:oxygen oxidoreductase, EC 1.3.5.6, 1.3.99.26, 1.3.99.30, 1.3.99.31
   2 H2O + lycopene + an oxidized electron acceptor <=> AH2 + dioxygen + neurosporene  (intracellular)
   Genes: PalTV_229

12. zeta-Carotene, hydrogen-donor:oxygen oxidoreductase, EC 1.3.5.6, 1.3.99.26, 1.3.99.28, 1.3.99.30, 1.3.99.31
   2 H2O + an oxidized electron acceptor + neurosporene <=> all-trans-zeta-carotene + AH2 + dioxygen  (intracellular)
   Genes: PalTV_229

Genes: PalTV_231, PalTV_230, PalTV_229